One subsystem of 1768.39 (emmamglass/ProbioticsAndWomensHealth), a genome-scale metabolic model of Mycobacterium kansasii: 9 reactions and 40 genes.
The model file names no subsystems; reactions are grouped by the subsystem or pathway that their identifiers have in BiGG, VMH, KEGG or MetaCyc, so a group may be only a fragment of its pathway.
Gene identifiers with a prefix, such as geo:Geob_2455, appear to be sequence matches in KEGG and can belong to other species.

1. Reduced Ferredoxin:Acetylene Oxidoreductase (Atp-Hydrolysing), EC 1.18.6.1
   Ethyne + H2O + ATP + H+ + Reducedferredoxin ⇌ Ethylene + ADP + Phosphate + Oxidizedferredoxin  (cytosol)
   Genes: geo:Geob_2455 or chd:Calhy_2145 or dku:Desku_2205

2. Chloroacetaldehyde:NAD+ oxidoreductase, EC 1.2.1.-, 1.2.1.3
   2-Chloroethanal + H2O + NAD ⇌ Chloroacetic acid + NADH + 2 H+  (cytosol)
   Genes: mkn:MKAN_20970 or mkn:MKAN_22845 or mkn:MKAN_11260 or mkn:MKAN_16070 or mkn:MKAN_16665 or mkn:MKAN_07650 or mkn:MKAN_07165 or mkn:MKAN_09825 or mkn:MKAN_05790 or mfj:MFLOJ_55470 or mxe:MYXE_01740

3. cis-1,3-Dichloropropene chlorohydrolase, EC 3.8.1.5
   cis-1,3-Dichloropropene + H2O ⇌ H+ + Cl- + cis-3-Chloro-2-propene-1-ol  (cytosol)
   Genes: ome:OLMES_3894 or mmi:MMAR_0112 or mva:Mvan_2384 or mkn:MKAN_00385 or rhoz:GXP67_10580 or mkn:MKAN_13670 or mkn:MKAN_04100 or mli:MULP_04277 or mcht:MCHIJ_23020

4. 1,2-Dichloroethane halidohydrolase, EC 3.8.1.5
   Dutch liquid + H2O ⇌ 2-Chloroethanol + H+ + Cl-  (cytosol)
   Genes: ome:OLMES_3894 or mmi:MMAR_0112 or mva:Mvan_2384 or mkn:MKAN_00385 or rhoz:GXP67_10580 or mkn:MKAN_13670 or mkn:MKAN_04100 or mli:MULP_04277 or mcht:MCHIJ_23020

5. trans-1,3-Dichloropropene chlorohydrolase, EC 3.8.1.5
   trans-1,3-Dichloropropene + H2O ⇌ trans-3-Chloro-2-propene-1-ol + H+ + Cl-  (cytosol)
   Genes: ome:OLMES_3894 or mmi:MMAR_0112 or mva:Mvan_2384 or mkn:MKAN_00385 or rhoz:GXP67_10580 or mkn:MKAN_13670 or mkn:MKAN_04100 or mli:MULP_04277 or mcht:MCHIJ_23020

6. cis-3-Chloro-2-propene-1-ol:NAD+ oxidoreductase, EC 1.1.1.1
   cis-3-Chloro-2-propene-1-ol + NAD ⇌ NADH + H+ + cis-3-Chloroallyl aldehyde  (cytosol)
   Genes: mkn:MKAN_11295 or mmi:MMAR_2782 or bts:Btus_1061 or mmi:MMAR_0405 or mkn:MKAN_07995 or rpb:RPB_1148 or acac:EYQ97_13520 or mit:OCO_05980 or mkn:MKAN_03160 or mkn:MKAN_22935 or reh:H16_B0517 or mkn:MKAN_00545 or nfa:NFA_35620 or lbj:LBJ_2359 or mdx:BTO20_12475

7. rxn06890, EC 1.2.1.3
   cis-3-Chloroallyl aldehyde + H2O → cis-3-Chloroacrylic acid + 3 H+  (cytosol)
   Genes: mkn:MKAN_20970 or mkn:MKAN_22845 or mkn:MKAN_11260 or mkn:MKAN_16070 or mkn:MKAN_16665 or mkn:MKAN_07650 or mkn:MKAN_07165 or mkn:MKAN_09825 or mkn:MKAN_05790 or mfj:MFLOJ_55470 or mxe:MYXE_01740

8. acetaldehyde hydro-lyase, EC 4.2.1.112
   Ethyne + H2O → Acetaldehyde  (cytosol)
   Genes: pace:A6070_04635

9. ethylene oxide hydrolase, EC 3.3.2.10
   1,2-Ethanediol → Ethylene oxide + H2O  (cytosol)
   Genes: tbh:Tbon_07320

Subsystem: Chloroalkane and chloroalkene degradation